One subsystem of modelSbo (franciscozorrilla/Chalmers-iGEM2018), a genome-scale metabolic model of an organism or community that the file does not name: 282 reactions and 238 genes (part 2 of 2).

- acetoacetyl-CoA + acetyl-CoA + H2O => 3-hydroxy-3-methylglutaryl-CoA + CoA + H+ in the mitochondrion. hydroxymethylglutaryl CoA synthase (EC 2.3.3.10), encoded by KQC41654.1. Included by getModelFromHomology
- acetyl-CoA + H2O + oxaloacetate => citrate + CoA + H+ in the mitochondrion. citrate synthase (EC 2.3.3.1), encoded by KQC40623.1 or KQC41353.1 or KQC45267.1. Included by getModelFromHomology
- citrate <=> cis-aconitate + H2O in the mitochondrion. citrate to cis-aconitate(3-) (EC 4.2.1.3), encoded by KQC42388.1 or KQC43149.1. Included by getModelFromHomology
- cis-aconitate + H2O <=> isocitrate in the mitochondrion. cis-aconitate(3-) to isocitrate (EC 4.2.1.3), encoded by KQC42388.1 or KQC43149.1. Included by getModelFromHomology
- isocitrate + NAD => 2-oxoglutarate + CO2 + NADH in the mitochondrion. isocitrate dehydrogenase (NAD+) (EC 1.1.1.41), encoded by KQC41021.1 or (KQC41387.1 and KQC41021.1) or KQC41387.1 or KQC43295.1. Included by getModelFromHomology
- 2-oxoglutarate + H+ + lipoamide => CO2 + S(8)-succinyldihydrolipoamide in the mitochondrion. oxoglutarate dehydrogenase (lipoamide) (EC 1.2.4.2, 1.8.1.4, 2.3.1.61), encoded by (KQC44827.1 and KQC40606.1) or (KQC44174.1 and KQC43321.1). Included by getModelFromHomology
- CoA + S(8)-succinyldihydrolipoamide => dihydrolipoamide + succinyl-CoA in the mitochondrion. oxoglutarate dehydrogenase (dihydrolipoamide S-succinyltransferase) (EC 1.2.4.2, 1.8.1.4, 2.3.1.61), encoded by (KQC44827.1 and KQC40606.1) or (KQC44174.1 and KQC43321.1). Included by getModelFromHomology
- dihydrolipoamide + NAD => H+ + lipoamide + NADH in the mitochondrion. glycine-cleavage complex (lipoamide) (EC 1.2.4.2, 1.4.4.2, 1.8.1.4, 2.1.2.10, 2.3.1.61), encoded by (KQC44174.1 and KQC41939.1) or (KQC44174.1 and KQC43321.1) or (KQC44827.1 and KQC40606.1) or (KQC45714.1 and KQC44949.1 and KQC40606.1). Included by getModelFromHomology
- H+ + L-glycine + lipoamide => CO2 + S(8)-aminomethyldihydrolipoamide in the mitochondrion. glycine-cleavage complex (lipoamide) (EC 1.4.4.2, 1.8.1.4, 2.1.2.10), encoded by (KQC45714.1 and KQC44949.1 and KQC40606.1) or (KQC44174.1 and KQC41939.1). Included by getModelFromHomology
- S(8)-aminomethyldihydrolipoamide + THF => 5,10-methylenetetrahydrofolate + ammonium + dihydrolipoamide in the mitochondrion. glycine-cleavage system (lipoamide) (EC 1.4.4.2, 1.8.1.4, 2.1.2.10), encoded by (KQC45714.1 and KQC44949.1 and KQC40606.1) or (KQC44174.1 and KQC41939.1). Included by getModelFromHomology
- L-serine + THF <=> 5,10-methylenetetrahydrofolate + H2O + L-glycine in the mitochondrion. glycine hydroxymethyltransferase (EC 2.1.2.1), encoded by KQC42182.1 or KQC45660.1. Included by getModelFromHomology
- L-glycine + NAD + THF => 5,10-methylenetetrahydrofolate + ammonium + CO2 + NADH in the mitochondrion. glycine cleavage system (EC 1.4.4.2, 1.8.1.4, 2.1.2.10), encoded by (KQC45714.1 and KQC44949.1 and KQC40606.1) or (KQC44174.1 and KQC41939.1). Included by getModelFromHomology
- H+ + L-glycine + lipoylprotein => CO2 + S(8)-aminomethyldihydrolipoylprotein in the mitochondrion. glycine-cleavage complex (lipoylprotein) (EC 1.4.4.2, 1.8.1.4, 2.1.2.10), encoded by (KQC45714.1 and KQC44949.1 and KQC40606.1) or (KQC44174.1 and KQC41939.1). Included by getModelFromHomology
- S(8)-aminomethyldihydrolipoylprotein + THF => 5,10-methylenetetrahydrofolate + ammonium + dihydrolipoylprotein in the mitochondrion. glycine-cleavage complex (lipoylprotein) (EC 1.4.4.2, 1.8.1.4, 2.1.2.10), encoded by (KQC45714.1 and KQC44949.1 and KQC40606.1) or (KQC44174.1 and KQC41939.1). Included by getModelFromHomology
- dihydrolipoylprotein + NAD => H+ + lipoylprotein + NADH in the mitochondrion. glycine-cleavage complex (lipoylprotein) (EC 1.4.4.2, 1.8.1.4, 2.1.2.10), encoded by (KQC45714.1 and KQC44949.1 and KQC40606.1) or (KQC44174.1 and KQC41939.1). Included by getModelFromHomology
- ADP + phosphate + succinyl-CoA => ATP + CoA + succinate in the mitochondrion. succinate-CoA ligase (ADP-forming) (EC 6.2.1.5), encoded by KQC43662.1 and KQC41016.1. Included by getModelFromHomology
- succinate + ubiquinone-6 <=> fumarate + ubiquinol-6 in the mitochondrion. succinate dehydrogenase (ubiquinone-6) (EC 1.3.5.1), encoded by (KQC42755.1 and KQC42093.1) or (KQC42755.1 and KQC42761.1) or (KQC43008.1 and KQC41872.1) or (KQC43008.1 and KQC42093.1) or (KQC44799.1 and KQC41872.1) or (KQC44799.1 and KQC42761.1) or KQC40877.1 or KQC42274.1. Included by getModelFromHomology
- fumarate + H2O <=> (S)-malate in the mitochondrion. fumarase (EC 4.2.1.2), encoded by KQC40382.1. Included by getModelFromHomology
- (S)-malate + NAD <=> H+ + NADH + oxaloacetate in the mitochondrion. malate dehydrogenase (EC 1.1.1.37), encoded by KQC41252.1 or KQC42707.1 or KQC45029.1. Included by getModelFromHomology
- H2O + oxaloacetate + propionyl-CoA => 2-methylcitrate + CoA + H+ in the mitochondrion. 2-methylcitrate synthase (EC 2.3.3.1), encoded by KQC40623.1 or KQC41353.1 or KQC45267.1. Included by getModelFromHomology
- 2-oxoglutarate + L-valine <=> 3-methyl-2-oxobutanoate + L-glutamate in the mitochondrion. valine transaminase, mitochondiral (EC 2.6.1.42), encoded by KQC42840.1 or KQC43370.1. Included by getModelFromHomology
- L-glutamate + N(2)-acetyl-L-ornithine => N-acetyl-L-glutamate + ornithine in the mitochondrion. ornithine transacetylase (EC 2.3.1.1, 2.3.1.35), encoded by KQC41820.1. Included by getModelFromHomology
- 2-oxoglutarate + acetyl-CoA + H2O => CoA + H+ + homocitrate in the mitochondrion. homocitrate synthase (EC 2.3.3.14), encoded by KQC45082.1 or KQC45128.1. Included by getModelFromHomology
- homocitrate <=> but-1-ene-1,2,4-tricarboxylic acid + H2O in the mitochondrion. 2-methylcitrate dehydratase (EC 4.2.1.36), encoded by KQC44750.1. Included by getModelFromHomology
- but-1-ene-1,2,4-tricarboxylic acid + H2O <=> homoisocitrate in the mitochondrion. homoacontinate hydratase (EC 4.2.1.36), encoded by KQC42388.1 or KQC43149.1 or KQC44750.1. Included by getModelFromHomology
- homoisocitrate + NAD => 2-oxoadipic acid + CO2 + H+ + NADH in the mitochondrion. homoisocitrate dehydrogenase (EC 1.1.1.87), encoded by KQC41021.1 or KQC43295.1. Included by getModelFromHomology
- isocitrate + NADP(+) => 2-oxoglutarate + CO2 + NADPH in the mitochondrion. isocitrate dehydrogenase (EC 1.1.1.42), encoded by KQC41362.1 or KQC42281.1 or KQC45020.1. Included by getModelFromHomology
- H2O + indol-3-ylacetaldehyde + NADP(+) => 2 H+ + indole-3-acetate + NADPH in the mitochondrion. aldehyde dehydrogenase (indole-3-acetaldehyde, NADP) (EC 1.2.1.5), encoded by KQC40567.1 or KQC40810.1 or KQC41919.1 or KQC41920.1 or KQC44387.1. Included by getModelFromHomology
- adenosine 3',5'-bismonophosphate + H2O => AMP + phosphate in the cytoplasm. 3',5'-bisphosphate nucleotidase (EC 3.1.3.7), encoded by KQC41196.1. Included by getModelFromHomology
- H+ + 2 pyruvate => 2-acetyllactic acid + CO2 in the mitochondrion. acetolactate synthase (EC 2.2.1.6), encoded by KQC41862.1 or (KQC45275.1 and KQC41862.1). Included by getModelFromHomology
- 2-acetyllactic acid + H+ + NADPH => (R)-2,3-dihydroxy-3-methylbutanoate + NADP(+) in the mitochondrion. acetohydroxy acid isomeroreductase (EC 1.1.1.86), encoded by KQC42433.1. Included by getModelFromHomology
- (R)-2,3-dihydroxy-3-methylbutanoate => 3-methyl-2-oxobutanoate + H2O in the mitochondrion. dihydroxy-acid dehydratase (2,3-dihydroxy-3-methylbutanoate) (EC 4.2.1.9), encoded by KQC42958.1. Included by getModelFromHomology
- 3-oxooctadecanoyl-CoA + CoA => acetyl-CoA + palmitoyl-CoA in the peroxisome. acetyl-CoA C-acyltransferase (palmitoyl-CoA) (EC 2.3.1.16), encoded by KQC43355.1. Included by getModelFromHomology
- acetyl-CoA + H2O + oxaloacetate => citrate + CoA + H+ in the peroxisome. citrate synthase, peroxisomal (EC 2.3.3.16), encoded by KQC40623.1 or KQC41353.1 or KQC45267.1. Included by getModelFromHomology
- 3-oxohexacosanoyl-CoA + CoA => acetyl-CoA + tetracosanoyl-CoA in the peroxisome. acetyl-CoA C-acyltransferase (tetracosanoyl-CoA) (EC 2.3.1.16), encoded by KQC43355.1. Included by getModelFromHomology
- 3-oxopalmitoyl-CoA + CoA => acetyl-CoA + myristoyl-CoA in the peroxisome. acetyl-CoA C-acyltransferase (myristoyl-CoA) (EC 2.3.1.16), encoded by KQC43355.1. Included by getModelFromHomology
- 3-oxotetradecanoyl-CoA + CoA => acetyl-CoA + lauroyl-CoA in the peroxisome. acetyl-CoA C-acyltransferase (lauroyl-CoA) (EC 2.3.1.16), encoded by KQC43355.1. Included by getModelFromHomology
- 3-oxodecanoyl-CoA + CoA => acetyl-CoA + octanoyl-CoA in the peroxisome. acetyl-CoA C-acyltransferase (octanoyl-CoA) (EC 2.3.1.16), encoded by KQC43355.1. Included by getModelFromHomology
- 3-oxolauroyl-CoA + CoA => acetyl-CoA + decanoyl-CoA in the peroxisome. acetyl-CoA C-acyltransferase (decanoyl-CoA) (EC 2.3.1.16), encoded by KQC43355.1. Included by getModelFromHomology
- acetate + ATP + CoA => acetyl-CoA + AMP + diphosphate in the nucleus. acetyl-CoA synthetase nuclear (EC 6.2.1.1), encoded by KQC42271.1 or KQC45706.1. Included by getModelFromHomology
- 2-oxoglutarate + acetyl-CoA + H2O => CoA + H+ + homocitrate in the nucleus. homocitrate synthase (EC 2.3.3.14), encoded by KQC45082.1 or KQC45128.1. Included by getModelFromHomology
- AMP + H+ + H2O => ammonium + IMP in the cytoplasm. adenosine monophosphate deaminase (EC 3.5.4.6), encoded by KQC41736.1. Included by getModelFromHomology
- AMP + ATP => 2 ADP in the cytoplasm. adenylate kinase (EC 2.7.4.3), encoded by KQC44227.1 or KQC44757.1 or KQC45113.1. Included by getModelFromHomology
- AMP + ATP => 2 ADP in the mitochondrion. adenylate kinase (EC 2.7.4.10), encoded by KQC44227.1 or KQC44757.1. Included by getModelFromHomology
- AMP + GTP <=> ADP + GDP in the mitochondrion. adenylate kinase (GTP) (EC 2.7.4.10), encoded by KQC44227.1 or KQC44757.1. Included by getModelFromHomology
- adenylo-succinate <=> AMP + fumarate in the cytoplasm. adenylosuccinate lyase (EC 4.3.2.2), encoded by KQC42436.1. Included by getModelFromHomology
- (N(omega)-L-arginino)succinic acid <=> fumarate + L-arginine in the cytoplasm. argininosuccinate lyase (EC 4.3.2.1), encoded by KQC43555.1. Included by getModelFromHomology
- fumarate + H2O <=> (S)-malate in the cytoplasm. fumarase, cytoplasmic (EC 4.2.1.2), encoded by KQC40382.1. Included by getModelFromHomology
- H2O + L-arginine => ornithine + urea in the cytoplasm. arginase (EC 3.5.3.1), encoded by KQC40521.1 or KQC45837.1. Included by getModelFromHomology
- carbamoyl phosphate + ornithine => H+ + L-citrulline + phosphate in the cytoplasm. ornithine carbamoyltransferase (EC 2.1.3.3), encoded by KQC43049.1. Included by getModelFromHomology
- ATP + L-aspartate + L-citrulline <=> (N(omega)-L-arginino)succinic acid + AMP + diphosphate + H+ in the cytoplasm. argininosuccinate synthase (EC 6.3.4.5), encoded by KQC41190.1. Included by getModelFromHomology
- H+ + ornithine => CO2 + putrescine in the cytoplasm. ornithine decarboxylase (EC 4.1.1.17), encoded by KQC42792.1. Included by getModelFromHomology
- acetaldehyde + H+ + NADH => ethanol + NAD in the mitochondrion. mitochondrial alcohol dehydrogenase (EC 1.1.1.1), encoded by KQC41216.1 or KQC41839.1 or KQC42048.1 or KQC44098.1 or KQC45551.1. Included by getModelFromHomology
- 2-methylbutanal + H+ + NADH => 2-methylbutanol + NAD in the mitochondrion. aldehyde dehydrogenase (2-methylbutanol, NAD) (EC 1.1.1.1), encoded by KQC41216.1 or KQC41839.1 or KQC42048.1 or KQC44098.1 or KQC45551.1. Included by getModelFromHomology
- H+ + NADH + phenylacetaldehyde => 2-phenylethanol + NAD in the cytoplasm. aldehyde dehydrogenase (2-phenylethanol, NAD) (EC 1.1.1.-, 1.1.1.1, 1.1.1.284), encoded by KQC41216.1 or KQC41839.1 or KQC42048.1 or KQC45115.1 or KQC45551.1. Included by getModelFromHomology
- H+ + NADH + phenylacetaldehyde => 2-phenylethanol + NAD in the mitochondrion. aldehyde dehydrogenase (2-phenylethanol, NAD) (EC 1.1.1.1), encoded by KQC41216.1 or KQC41839.1 or KQC42048.1 or KQC44098.1 or KQC45551.1. Included by getModelFromHomology
- H+ + NADPH + phenylacetaldehyde => 2-phenylethanol + NADP(+) in the cytoplasm. aldehyde dehydrogenase (2-phenylethanol, NADP) (EC 1.1.1.2), encoded by KQC42065.1 or KQC45188.1. Included by getModelFromHomology
- acetaldehyde + H2O + NAD => acetate + 2 H+ + NADH in the mitochondrion. aldehyde dehydrogenase (acetylaldehyde, NAD) (EC 1.2.1.5), encoded by KQC40567.1 or KQC40810.1 or KQC41919.1 or KQC41920.1 or KQC44387.1. Included by getModelFromHomology
- H2O + indol-3-ylacetaldehyde + NAD => 2 H+ + indole-3-acetate + NADH in the mitochondrion. aldehyde dehydrogenase (indole-3-acetaldehyde, NAD) (EC 1.2.1.5), encoded by KQC40567.1 or KQC40810.1 or KQC41919.1 or KQC41920.1 or KQC44387.1. Included by getModelFromHomology
- 3-methylbutanal + H+ + NADH => isoamylol + NAD in the mitochondrion. aldehyde dehydrogenase (isoamyl alcohol, NAD) (EC 1.1.1.1), encoded by KQC41216.1 or KQC41839.1 or KQC42048.1 or KQC44098.1 or KQC45551.1. Included by getModelFromHomology
- H+ + isobutyraldehyde + NADH => isobutanol + NAD in the mitochondrion. aldehyde dehydrogenase (isobutyl alcohol, NAD) (EC 1.1.1.1), encoded by KQC41216.1 or KQC41839.1 or KQC42048.1 or KQC44098.1 or KQC45551.1. Included by getModelFromHomology
- H+ + indol-3-ylacetaldehyde + NADH => NAD + tryptophol in the mitochondrion. aldehyde dehydrogenase (tryptophol, NAD) (EC 1.1.1.1), encoded by KQC41216.1 or KQC41839.1 or KQC42048.1 or KQC44098.1 or KQC45551.1. Included by getModelFromHomology
- 4-aminobutanal + H2O + NAD => gamma-aminobutyrate + 2 H+ + NADH in the mitochondrion. Aminobutyraldehyde dehydrogenase (EC 1.2.1.5), encoded by KQC40567.1 or KQC40810.1 or KQC41919.1 or KQC41920.1 or KQC44387.1. Included by getModelFromHomology
- ATP + L-aspartate => 4-phospho-L-aspartate + ADP in the cytoplasm. aspartate kinase (EC 2.7.2.4), encoded by KQC44364.1. Included by getModelFromHomology
- 4-phospho-L-aspartate + H+ + NADPH => L-aspartate 4-semialdehyde + NADP(+) + phosphate in the cytoplasm. aspartate-semialdehyde dehydrogenase (EC 1.2.1.11), encoded by KQC44820.1. Included by getModelFromHomology
- H+ + L-aspartate 4-semialdehyde + NADH => L-homoserine + NAD in the cytoplasm. homoserine dehydrogenase (NADH) (EC 1.1.1.3), encoded by KQC42848.1. Included by getModelFromHomology
- H+ + L-aspartate 4-semialdehyde + NADPH => L-homoserine + NADP(+) in the cytoplasm. homoserine dehydrogenase (NADP) (EC 1.1.1.3), encoded by KQC42848.1. Included by getModelFromHomology
- ergosta-5,7,22,24(28)-tetraen-3beta-ol + H+ + NADPH => ergosterol + NADP(+) in the endoplasmic reticulum. C-s24 sterol reductase (EC 1.3.1.71), encoded by KQC43889.1. Included by getModelFromHomology
- 4-hydroxybenzoate + nonaprenyl diphosphate <=> diphosphate + 2 H+ + nonaprenyl 4-hydroxybenzoate in the cytoplasm. CAAX farnesyltransferase (EC 2.5.1.58), encoded by KQC45042.1 and KQC42649.1. Included by getModelFromHomology
- 2 hydrogen peroxide => 2 H2O + oxygen in the cytoplasm. catalase (EC 1.11.1.6), encoded by KQC43801.1 or KQC44730.1. Included by getModelFromHomology
- 2 hydrogen peroxide => 2 H2O + oxygen in the peroxisome. catalase (EC 1.11.1.6), encoded by KQC43801.1 or KQC44730.1. Included by getModelFromHomology
- citrate <=> cis-aconitate + H2O in the cytoplasm. citrate to cis-aconitate(3-), cytoplasmic (EC 4.2.1.3), encoded by KQC42388.1 or KQC43149.1. Included by getModelFromHomology
- cis-aconitate + H2O <=> isocitrate in the cytoplasm. cis-aconitate(3-) to isocitrate (EC 4.2.1.3), encoded by KQC42388.1 or KQC43149.1. Included by getModelFromHomology
- hydrogen sulfide + O-acetyl-L-serine => acetate + H+ + L-cysteine in the cytoplasm. cysteine synthase (EC 2.5.1.47, 2.5.1.49), encoded by KQC42387.1. Included by getModelFromHomology
- formaldehyde + glutathione + NAD => H+ + NADH + S-formylglutathione in the cytoplasm. formaldehyde dehydrogenase (EC 1.1.1.-, 1.1.1.1, 1.1.1.284), encoded by KQC45115.1. Included by getModelFromHomology
- ATP + D-fructose => ADP + D-fructose 6-phosphate + H+ in the cytoplasm. hexokinase (D-fructose:ATP) (EC 2.7.1.1), encoded by KQC42513.1 or KQC44095.1 or KQC44107.1 or KQC44498.1 or KQC45299.1. Included by getModelFromHomology
- ATP + D-glucose => ADP + D-glucose 6-phosphate + H+ in the cytoplasm. hexokinase (D-glucose:ATP) (EC 2.7.1.1, 2.7.1.2), encoded by KQC42513.1 or KQC44095.1 or KQC44107.1 or KQC44498.1 or KQC45299.1. Included by getModelFromHomology
- D-glucose 6-phosphate => 1D-myo-inositol 1-phosphate in the cytoplasm. myo-inositol-1-phosphate synthase (EC 5.5.1.4), encoded by KQC43108.1. Included by getModelFromHomology
- D-glucose 6-phosphate <=> D-glucose 1-phosphate in the cytoplasm. phosphoglucomutase (EC 5.4.2.2), encoded by KQC41859.1 or KQC42744.1. Included by getModelFromHomology
- D-glucose 1-phosphate + H+ + UTP <=> diphosphate + UDP-D-glucose in the cytoplasm. UTP-glucose-1-phosphate uridylyltransferase (EC 2.7.7.9), encoded by KQC42663.1 or KQC43584.1. Included by getModelFromHomology
- UDP-D-glucose <=> UDP-D-galactose in the cytoplasm. UDPglucose 4-epimerase (EC 5.1.3.2, 5.1.3.3), encoded by KQC41284.1 or KQC43368.1 or KQC45436.1. Included by getModelFromHomology
- ATP + D-mannose => ADP + D-mannose 6-phosphate + H+ in the cytoplasm. hexokinase (D-mannose:ATP) (EC 2.7.1.1), encoded by KQC42513.1 or KQC44095.1 or KQC44107.1 or KQC44498.1 or KQC45299.1. Included by getModelFromHomology
- D-mannose 1-phosphate <=> D-mannose 6-phosphate in the cytoplasm. phosphomannomutase (EC 5.4.2.8), encoded by KQC44199.1. Included by getModelFromHomology
- isocitrate + NADP(+) => 2-oxoglutarate + CO2 + NADPH in the peroxisome. isocitrate dehydrogenase (NADP+), peroxisomal (EC 1.1.1.42), encoded by KQC41362.1 or KQC42281.1 or KQC45020.1. Included by getModelFromHomology
- 2-oxoglutarate + L-aspartate <=> L-glutamate + oxaloacetate in the peroxisome. aspartate transaminase (EC 2.6.1.1), encoded by KQC42154.1 or KQC42727.1. Included by getModelFromHomology
- 3-(4-hydroxyphenyl)pyruvate + L-glutamate => 2-oxoglutarate + L-tyrosine in the peroxisome. tyrosine transaminase (EC 2.6.1.1), encoded by KQC42154.1 or KQC42727.1. Included by getModelFromHomology
- 2-oxoglutarate + erythro-4-hydroxy-L-glutamic acid => 4-hydroxy-2-oxoglutarate + L-glutamate in the peroxisome. L-erythro-4-hydroxyglutamate:2-oxoglutarate aminotransferase (EC 2.6.1.1), encoded by KQC42154.1 or KQC42727.1. Included by getModelFromHomology
- (S)-malate + NAD <=> H+ + NADH + oxaloacetate in the peroxisome. malate dehydrogenase, peroxisomal (EC 1.1.1.37), encoded by KQC41252.1 or KQC42707.1 or KQC45029.1. Included by getModelFromHomology
- ATP + CoA + itaconate <=> ADP + itaconyl-CoA + phosphate in the mitochondrion. itaconate-CoA ligase (ADP-forming) (EC 6.2.1.5), encoded by KQC43662.1 and KQC41016.1. Included by getModelFromHomology
- L-allothreonine => acetaldehyde + L-glycine in the cytoplasm. L-allo-threonine aldolase (EC 4.1.2.48), encoded by KQC44272.1. Included by getModelFromHomology
- 1-pyrroline-3-hydroxy-5-carboxylic acid + 2 H+ + NADPH => L-proline + NADP(+) in the cytoplasm. L-hydroxyproline reductase (NADP) (EC 1.5.1.2), encoded by KQC44335.1. Included by getModelFromHomology
- L-threonine => 2-oxobutanoate + ammonium in the cytoplasm. L-threonine deaminase (EC 4.3.1.17, 4.3.1.19), encoded by KQC43360.1 or KQC45318.1. Included by getModelFromHomology
- L-threonine => 2-oxobutanoate + ammonium in the mitochondrion. L-threonine deaminase (EC 4.3.1.19), encoded by KQC42822.1 or KQC44400.1. Included by getModelFromHomology
- 2-oxobutanoate + H+ + pyruvate => (S)-2-acetyl-2-hydroxybutanoate + CO2 in the mitochondrion. 2-aceto-2-hydroxybutanoate synthase (EC 2.2.1.6), encoded by KQC41862.1 or (KQC45275.1 and KQC41862.1). Included by getModelFromHomology
- (S)-2-acetyl-2-hydroxybutanoate + H+ + NADPH => (2R,3R)-2,3-dihydroxy-3-methylpentanoate + NADP(+) in the mitochondrion. ketol-acid reductoisomerase (2-aceto-2-hydroxybutanoate) (EC 1.1.1.86), encoded by KQC42433.1. Included by getModelFromHomology
- (2R,3R)-2,3-dihydroxy-3-methylpentanoate => (S)-3-methyl-2-oxopentanoate + H2O in the mitochondrion. dihydroxy-acid dehydratase (2,3-dihydroxy-3-methylpentanoate) (EC 4.2.1.9), encoded by KQC42958.1. Included by getModelFromHomology
- (S)-2,3-epoxysqualene => lanosterol in the cytoplasm. lanosterol synthase (EC 5.4.99.7), encoded by KQC43501.1. Included by getModelFromHomology
- 2 H+ + lanosterol + 3 NADPH + 3 oxygen => 4,4-dimethyl-5alpha-cholesta-8,14,24-trien-3beta-ol + formate + 4 H2O + 3 NADP(+) in the cytoplasm. cytochrome P450 lanosterol 14-alpha-demethylase (NADP) (EC 1.14.13.70, 1.6.2.4), encoded by KQC43566.1 and KQC43530.1. Included by getModelFromHomology
- 4,4-dimethyl-5alpha-cholesta-8,14,24-trien-3beta-ol + H+ + NADPH => 14-demethyllanosterol + NADP(+) in the cytoplasm. C-14 sterol reductase (EC 1.3.1.70), encoded by KQC41594.1. Included by getModelFromHomology
- 14-demethyllanosterol + 3 H+ + 3 NADPH + 3 oxygen => 4beta-methylzymosterol-4alpha-carboxylic acid + 4 H2O + 3 NADP(+) in the cytoplasm. C-4 sterol methyl oxidase (4,4-dimethylzymosterol) (EC 1.14.13.72), encoded by KQC43825.1. Included by getModelFromHomology
- 4beta-methylzymosterol-4alpha-carboxylic acid + NAD => 3-dehydro-4-methylzymosterol + CO2 + H+ + NADH in the cytoplasm. C-3 sterol dehydrogenase (4-methylzymosterol) (EC 1.1.1.170), encoded by KQC43879.1. Included by getModelFromHomology
- 3-dehydro-4-methylzymosterol + H+ + NADPH => 4alpha-methylzymosterol + NADP(+) in the cytoplasm. C-3 sterol keto reductase (4-methylzymosterol) (EC 1.1.1.270), encoded by KQC42223.1. Included by getModelFromHomology
- 4alpha-methylzymosterol + H+ + NADPH + oxygen => H2O + NADP(+) + zymosterol intermediate 1a in the cytoplasm. C-4 methyl sterol oxidase (EC 1.14.13.72), encoded by KQC43825.1. Included by getModelFromHomology
- H+ + NADPH + oxygen + zymosterol intermediate 1a => 2 H2O + NADP(+) + zymosterol intermediate 1b in the cytoplasm. C-4 methyl sterol oxidase (EC 1.14.13.72), encoded by KQC43825.1. Included by getModelFromHomology
- H+ + NADPH + oxygen + zymosterol intermediate 1b => H2O + NADP(+) + zymosterol intermediate 1c in the cytoplasm. C-4 methyl sterol oxidase (EC 1.14.13.72), encoded by KQC43825.1. Included by getModelFromHomology
- malonyl-CoA + ACP1 <=> carboxyacetyl-ACP + CoA in the mitochondrion. malonyl-CoA-ACP transacylase (EC 2.3.1.39), encoded by KQC42800.1 and KQC40945.1. Included by getModelFromHomology
- ATP + dADP => ADP + dATP in the cytoplasm. nucleoside diphosphate kinase (EC 2.7.4.6), encoded by KQC42691.1. Included by getModelFromHomology
- ATP + dCDP => ADP + dCTP in the cytoplasm. nucleoside diphosphate kinase (EC 2.7.4.6), encoded by KQC42691.1. Included by getModelFromHomology
- ATP + dGDP => ADP + dGTP in the cytoplasm. nucleoside diphosphate kinase (EC 2.7.4.6), encoded by KQC42691.1. Included by getModelFromHomology
- ATP + dTDP => ADP + dTTP in the cytoplasm. nucleoside diphosphate kinase (EC 2.7.4.6), encoded by KQC42691.1. Included by getModelFromHomology
- ATP + GDP => ADP + GTP in the cytoplasm. nucleoside diphosphate kinase (EC 2.7.4.6), encoded by KQC42691.1. Included by getModelFromHomology
- ATP + IDP => ADP + ITP in the cytoplasm. nucleoside diphosphate kinase (EC 2.7.4.6), encoded by KQC42691.1. Included by getModelFromHomology
- ATP + dIDP <=> ADP + dITP in the cytoplasm. nucleoside diphosphate kinase (EC 2.7.4.6), encoded by KQC42691.1. Included by getModelFromHomology
- ATP + dUDP <=> ADP + dUTP in the cytoplasm. nucleoside diphosphate kinase (EC 2.7.4.6), encoded by KQC42691.1. Included by getModelFromHomology
- ATP + UDP => ADP + UTP in the cytoplasm. nucleoside-diphosphate kinase (ATP:UDP) (EC 2.7.4.6), encoded by KQC42691.1. Included by getModelFromHomology
- H+ + N-acetyl-alpha-D-glucosamine 1-phosphate + UTP <=> diphosphate + UDP-N-acetyl-alpha-D-glucosamine in the cytoplasm. UDP-N-acetylglucosamine diphosphorylase (EC 2.7.7.23), encoded by KQC45054.1. Included by getModelFromHomology
- N-acetyl-D-glucosamine 6-phosphate <=> N-acetyl-alpha-D-glucosamine 1-phosphate in the cytoplasm. phosphoacetylglucosamine mutase (EC 5.4.2.3), encoded by KQC44261.1. Included by getModelFromHomology
- ATP + L-aspartate + phosphoribosyl-carboxy-aminoimidazole => 5'-phosphoribosyl-4-(N-succinocarboxamide)-5-aminoimidazole + ADP + H+ + phosphate in the cytoplasm. phosphoribosyl amino imidazolesuccinocarbozamide synthetase (EC 6.3.2.6), encoded by KQC45764.1. Included by getModelFromHomology
- 5'-phosphoribosyl-4-(N-succinocarboxamide)-5-aminoimidazole => AICAR + fumarate in the cytoplasm. adenylosuccinate lyase (AICAR) (EC 4.3.2.2), encoded by KQC42436.1. Included by getModelFromHomology
- FAD + L-proline => 1-pyrroline-5-carboxylate + FADH2 in the mitochondrion. proline oxidase (NAD) (EC 1.5.5.2), encoded by KQC42261.1. Included by getModelFromHomology
- 1-pyrroline-5-carboxylate + 2 H+ + NADPH => L-proline + NADP(+) in the cytoplasm. pyrroline-5-carboxylate reductase (EC 1.5.1.2), encoded by KQC44335.1. Included by getModelFromHomology
- CoA + NAD + pyruvate => acetyl-CoA + CO2 + NADH in the mitochondrion. pyruvate dehydrogenase (EC 1.2.4.1, 1.8.1.4, 2.3.1.12), encoded by (KQC45619.1 and KQC44219.1 and KQC40606.1) or (KQC44174.1 and KQC43707.1 and KQC41416.1). Included by getModelFromHomology
- H+ + NADH + oxygen + squalene => (S)-2,3-epoxysqualene + H2O + NAD in the endoplasmic reticulum. squalene epoxidase (NAD) (EC 1.14.14.17), encoded by KQC43721.1. Included by getModelFromHomology
- H+ + NADPH + oxygen + squalene => (S)-2,3-epoxysqualene + H2O + NADP(+) in the endoplasmic reticulum. squalene epoxidase (NADP) (EC 1.14.14.17), encoded by KQC43721.1. Included by getModelFromHomology
- ATP + H+ + sulphate => 5'-adenylyl sulfate + diphosphate in the cytoplasm. sulfate adenylyltransferase (EC 2.7.7.4), encoded by KQC42964.1. Included by getModelFromHomology
- 5,10-methenyl-THF + H2O => 5-formyltetrahydrofolic acid + H+ in the mitochondrion. tetrahydrofolate aminomethyltransferase (EC 1.4.4.2, 1.8.1.4, 2.1.2.10), encoded by (KQC45714.1 and KQC44949.1 and KQC40606.1) or (KQC44174.1 and KQC41939.1). Included by getModelFromHomology
- L-threonine => acetaldehyde + L-glycine in the cytoplasm. threonine aldolase (EC 4.1.2.48), encoded by KQC44272.1. Included by getModelFromHomology
- H+ + NADPH + acetoacetyl-ACP => NADP(+) + 3-hydroxybutanoyl-ACP in the mitochondrion. 3-oxoacyl-ACP reductase (3-hydroxybutanoyl-ACP) (EC 1.1.1.100), encoded by KQC42680.1. Included by getModelFromHomology
- H+ + NADPH + 3-oxo-hexanoyl-ACP => NADP(+) + 3-hydroxyhexanoyl-ACP in the mitochondrion. 3-oxoacyl-ACP reductase (3-hydroxyhexanoyl-ACP) (EC 1.1.1.100), encoded by KQC42680.1. Included by getModelFromHomology
- H+ + NADPH + 3-oxo-octanoyl-ACP => NADP(+) + 3-hydroxyoctanoyl-ACP in the mitochondrion. 3-oxoacyl-ACP reductase (3-hydroxyoctanoyl-ACP) (EC 1.1.1.100), encoded by KQC42680.1. Included by getModelFromHomology
- CoA + acetoacetyl-CoA => 2 acetyl-CoA in the peroxisome. acetyl-CoA C-acyltransferase (acetyl-CoA) (EC 2.3.1.16), encoded by KQC43355.1. Included by getModelFromHomology
- CoA + 3-oxohexanoyl-CoA => acetyl-CoA + butanoyl-CoA in the peroxisome. acetyl-CoA C-acyltransferase (butanoyl-CoA) (EC 2.3.1.16), encoded by KQC43355.1. Included by getModelFromHomology
- CoA + 3-oxooctanoyl-CoA => acetyl-CoA + hexanoyl-CoA in the peroxisome. acetyl-CoA C-acyltransferase (hexanoyl-CoA) (EC 2.3.1.16), encoded by KQC43355.1. Included by getModelFromHomology
- CoA + 3-oxoicosanoyl-CoA => acetyl-CoA + stearoyl-CoA in the peroxisome. acetyl-CoA C-acyltransferase (stearoyl-CoA) (EC 2.3.1.16), encoded by KQC43355.1. Included by getModelFromHomology
- CoA + 3-oxodocosanoyl-CoA => acetyl-CoA + icosanoyl-CoA in the peroxisome. acetyl-CoA C-acyltransferase (icosanoyl-CoA) (EC 2.3.1.16), encoded by KQC43355.1. Included by getModelFromHomology
- CoA + 3-oxotetracosanoyl-CoA => acetyl-CoA + docosanoyl-CoA in the peroxisome. acetyl-CoA C-acyltransferase (docosanoyl-CoA) (EC 2.3.1.16), encoded by KQC43355.1. Included by getModelFromHomology
- CoA + 3-oxo-cis-hexadec-9-enoyl-CoA => acetyl-CoA + cis-tetradec-7-enoyl-CoA in the peroxisome. acetyl-CoA C-acyltransferase (cis-tetradec-7-enoyl-CoA) (EC 2.3.1.16), encoded by KQC43355.1. Included by getModelFromHomology
- CoA + 3-oxo-cis-tetradec-7-enoyl-CoA => acetyl-CoA + cis-dodec-5-enoyl-CoA in the peroxisome. acetyl-CoA C-acyltransferase (cis-dodec-5-enoyl-CoA) (EC 2.3.1.16), encoded by KQC43355.1. Included by getModelFromHomology
- CoA + 3-oxo-cis-dodec-5-enoyl-CoA => acetyl-CoA + cis-dec-3-enoyl-CoA in the peroxisome. acetyl-CoA C-acyltransferase (cis-dec-3-enoyl-CoA) (EC 2.3.1.16), encoded by KQC43355.1. Included by getModelFromHomology
- CoA + 3-oxo-cis-octadec-9-enoyl-CoA => acetyl-CoA + cis-hexadec-7-enoyl-CoA in the peroxisome. acetyl-CoA C-acyltransferase (cis-hexadec-7-enoyl-CoA) (EC 2.3.1.16), encoded by KQC43355.1. Included by getModelFromHomology
- CoA + 3-oxo-cis-hexadec-7-enoyl-CoA => acetyl-CoA + cis-tetradec-5-enoyl-CoA in the peroxisome. acetyl-CoA C-acyltransferase (cis-tetradec-5-enoyl-CoA) (EC 2.3.1.16), encoded by KQC43355.1. Included by getModelFromHomology
- CoA + 3-oxo-cis-tetradec-5-enoyl-CoA => acetyl-CoA + cis-dodec-3-enoyl-CoA in the peroxisome. acetyl-CoA C-acyltransferase (cis-dodec-3-enoyl-CoA) (EC 2.3.1.16), encoded by KQC43355.1. Included by getModelFromHomology

Subsystem: Biosynthesis of antibiotics